Pathway: Benzoate degradation - Escherichia coli O7:K1 CE10
KEGG pathway eoc00362
Organism: Escherichia coli O7:K1 CE10 (Prokaryotes > Bacteria > Enterobacteria > Escherichia)
Derived from the reference map by orthology, which does not show that the pathway is active here.
Class: Metabolism > Xenobiotics biodegradation and metabolism

Reactions
- Cyclohexane-1-carboxylate => trans-4-Hydroxycyclohexanecarboxylate. Cyclohexane-1-carboxylate + 2 Reduced ferredoxin + Oxygen + 2 H+ <=> trans-4-Hydroxycyclohexanecarboxylate + 2 Oxidized ferredoxin + H2O (R13327, EC 1.14.15.40). Catalysed by 3-phenylpropionate/trans-cinnamate dioxygenase ferredoxin reductase component: hcaD (CE10_2974); ferredoxin, 2Fe-2S: fdx (CE10_2956).
- 2-Hydroxy-2,4-pentadienoate => 4-Hydroxy-2-oxopentanoate. 2-Hydroxy-2,4-pentadienoate + H2O <=> 4-Hydroxy-2-oxopentanoate (R02601, EC 4.2.1.80). Catalysed by 2-keto-4-pentenoate hydratase: mhpD (CE10_0318).
- 4-Hydroxy-2-oxopentanoate => Acetaldehyde + Pyruvate. Acetaldehyde + Pyruvate <=> 4-Hydroxy-2-oxopentanoate (R00750, EC 4.1.3.39). Catalysed by 4-hydroxy 2-oxovalerate aldolase: mhpE (CE10_0320).
- Acetaldehyde <=> Acetyl-CoA. Acetaldehyde + CoA + NAD+ <=> Acetyl-CoA + NADH + H+ (R00228, EC 1.2.1.10). Catalysed by acetaldehyde dehydrogenase: mhpF (CE10_0319).
- 2-Hydroxymuconate <=> gamma-Oxalocrotonate (R03966, EC 5.3.2.6). Catalysed by 4-oxalocrotonate tautomerase: pptA (CE10_1650).
- 3-Oxoadipyl-CoA => Succinyl-CoA + Acetyl-CoA. Succinyl-CoA + Acetyl-CoA <=> CoA + 3-Oxoadipyl-CoA (R00829, EC 2.3.1.16). Catalysed by acetyl-CoA acyltransferase: fadI (CE10_2728), fadA (CE10_4504).
- 3-Hydroxypimeloyl-CoA => 3-Oxopimeloyl-CoA. 3-Hydroxypimeloyl-CoA + NAD+ <=> 3-Oxopimeloyl-CoA + NADH + H+ (R05305, EC 1.1.1.35). Catalysed by 3-hydroxyacyl-CoA dehydrogenase / enoyl-CoA hydratase / 3-hydroxybutyryl-CoA epimerase: fadJ (CE10_2727); 3-hydroxyacyl-CoA dehydrogenase / enoyl-CoA hydratase / 3-hydroxybutyryl-CoA epimerase / enoyl-CoA isomerase: fadB (CE10_4505).
- 3-Oxopimeloyl-CoA => Glutaryl-CoA. 3-Oxopimeloyl-CoA + CoA <=> Glutaryl-CoA + Acetyl-CoA (R05586, EC 2.3.1.16). Catalysed by acetyl-CoA acyltransferase: fadI, fadA.
- Crotonoyl-CoA => (S)-3-Hydroxybutanoyl-CoA. (S)-3-Hydroxybutanoyl-CoA <=> Crotonoyl-CoA + H2O (R03026, EC 4.2.1.17). Catalysed by 3-hydroxyacyl-CoA dehydrogenase / enoyl-CoA hydratase / 3-hydroxybutyryl-CoA epimerase: fadJ; 3-hydroxyacyl-CoA dehydrogenase / enoyl-CoA hydratase / 3-hydroxybutyryl-CoA epimerase / enoyl-CoA isomerase: fadB.
- Acetoacetyl-CoA => Acetyl-CoA. 2 Acetyl-CoA <=> CoA + Acetoacetyl-CoA (R00238, EC 2.3.1.16, 2.3.1.9). Catalysed by acetyl-CoA C-acetyltransferase: atoB (CE10_2599), yqeF (CE10_3272); acetyl-CoA acyltransferase: fadI, fadA.

Other genes on the map
- CE10_0699: putative Demethylmenaquinone methyltransferase
